One subsystem of 699037.5.PATRIC.KEGGprot.bhi (csbl/cdifficile_diet_interactions), a genome-scale metabolic model of an organism or community that the file does not name: 5 reactions and 15 genes.
The model file names no subsystems; reactions are grouped by the subsystem or pathway that their identifiers have in BiGG, VMH, KEGG or MetaCyc, so a group may be only a fragment of its pathway.
The model names genes by KEGG entries, such as blh:BaLi_c05120. These are probably homologs, not this organism's own genes.

1. rxn07486, EC 2.7.1.69
   L-Ascorbate + Protein N-pros-phosphohistidine <-> L-Ascorbate 6-phosphate + Protein histidine  (cytosol)
   Genes: blh:BaLi_c05120 or pih:UB51_09680 or cdf:CD630_36300 or cdf:CD630_25550 or jpo:G7058_03720 or dpm:FNV33_02195 or bcir:C2I06_15950 or stb:SGPB_1907 or cdf:CD630_36290 or cdc:CD196_2392 or crn:CAR_c15250

2. L-Galactose:Nad+ 1-Oxidoreductase, EC 1.1.1.122, 1.1.1.316
   L-Galactose + NAD <-> L-Galactono-1,4-lactone + NADH + H+  (cytosol)
   Genes: rxy:Rxyl_3006 or pbk:Back11_08380

3. D-Glucuronolactone:NAD+ oxidoreductase, EC 1.2.1.3
   Glucurone + 2 H2O + NAD <-> D-Glucarate + NADH + 3 H+  (cytosol)
   Genes: cdc:CD196_2070

4. 5-Dehydro-4-deoxy-D-glucarate tartronate-semialdehyde-lyase, EC 4.1.2.20
   5-Dehydro-4-deoxy-D-glucarate <-> Pyruvate + Tartronate semialdehyde  (cytosol)
   Genes: cdc:CD196_1881

5. rxn02346, EC 4.1.2.20
   Pyruvate + Tartronate semialdehyde <-> 2-Dehydro-3-deoxy-D-glucarate  (cytosol)
   Genes: cdc:CD196_1881

Genes: blh:BaLi_c05120, pih:UB51_09680, cdf:CD630_36300, cdf:CD630_25550, jpo:G7058_03720, dpm:FNV33_02195, bcir:C2I06_15950, stb:SGPB_1907, cdf:CD630_36290, cdc:CD196_2392, crn:CAR_c15250, rxy:Rxyl_3006, pbk:Back11_08380, cdc:CD196_2070, cdc:CD196_1881

Subsystem: Ascorbate and aldarate metabolism